6-hydroxymethyl-dihydropterin diphosphate biosynthesis I in an organism or community that the file does not name
Subsystem of B22L (wtscott31/megasphaera-mjr8396c-gem), a genome-scale metabolic model of an organism or community that the file does not name. It holds 6 reactions and 1 gene.

reaction | equation | compartment | EC | gene rule | PMID
GTP 7,8-8,9-dihydrolase | H2O + GTP → 2 H+ + Formate + 7,8-Dihydroneopterin 3'-triphosphate | cytosol | 3.5.4.16 | NZ_CP007443_1_418 | -
formamidopyrimidine nucleoside triphosphate amidohydrolase | H2O + Formamidopyrimidine nucleoside triphosphate ⇌ H+ + Formate + 2,5-Diaminopyrimidine nucleoside triphosphate | cytosol | 3.5.4.16 | NZ_CP007443_1_418 | -
2,5-Diaminopyrimidine nucleoside triphosphate mutase | 2,5-Diaminopyrimidine nucleoside triphosphate ⇌ 2,5-Diamino-6-(5'-triphosphoryl-3',4'-trihydroxy-2'-oxopentyl)- amino-4-oxopyrimidine | cytosol | 3.5.4.16 | NZ_CP007443_1_418 | -
2-Amino-4-hydroxy-6-(erythro-1,2,3-trihydroxypropyl) dihydropteridine triphosphate hydrolase | 2,5-Diamino-6-(5'-triphosphoryl-3',4'-trihydroxy-2'-oxopentyl)- amino-4-oxopyrimidine → H2O + 7,8-Dihydroneopterin 3'-triphosphate | cytosol | 3.5.4.16 | NZ_CP007443_1_418 | -
GTP 8,9-hydrolase | H2O + GTP → H+ + Formamidopyrimidine nucleoside triphosphate | cytosol | 3.5.4.16 | NZ_CP007443_1_418 | -
2-amino-4-hydroxy-6-(D-erythro-1,2,3-trihydroxypropyl)-7,8-dihydropteridine glycolaldehyde-lyase | Dihydroneopterin → Glycolaldehyde + 6-hydroxymethyl dihydropterin | cytosol | 4.1.2.25 | - | -